Transport, Inner Membrane in an organism or community that the file does not name
Subsystem of NP_bin_38_pep (JianfengLiu1/Biohydrogen_GEMs_iMeta), a genome-scale metabolic model of an organism or community that the file does not name. It holds 7 reactions and 2 genes.
The model file names no subsystems; reactions are grouped by the subsystem or pathway that their identifiers have in BiGG, VMH, KEGG or MetaCyc, so a group may be only a fragment of its pathway.

1. 2-Acyl-sn-glycero-3-phosphoglycerol (n-C14:0) transporter via facilitated diffusion (periplasm)
   2-Acyl-sn-glycero-3-phosphoglycerol (n-C14:0) [periplasm] -> 2-Acyl-sn-glycero-3-phosphoglycerol (n-C14:0) [cytosol]
   MetaNetX MNXR94765

2. CO2 transporter via diffusion (periplasm)
   CO2 [periplasm] <-> CO2 [cytosol]
   Genes: none (spontaneous)
   MetaNetX MNXR96810

3. FAD transporter, periplasm
   FAD [cytosol] -> FAD [periplasm]

4. Glutathione export via ABC system (cytoplasm to periplasm)
   ATP [cytosol] + Reduced glutathione [cytosol] + H2O [cytosol] -> ADP [cytosol] + Reduced glutathione [periplasm] + H+ [cytosol] + Phosphate [cytosol]
   Genes: NP_bin_38_GM000005
   Rhea 29787, 29788; MetaNetX MNXR100447

5. H2O transport via diffusion (periplasm)
   H2O [periplasm] <-> H2O [cytosol]
   Genes: none (spontaneous)
   Rhea 29667, 29668; MetaNetX MNXR98641

6. Cytosine transport in via proton symport  periplasm
   5-Methylcytosine [periplasm] + H+ [periplasm] -> 5-Methylcytosine [cytosol] + H+ [cytosol]

7. Phosphatidylglycerol transport via ABC system (n-C14:0, periplasm)
   ATP [cytosol] + H2O [cytosol] + Phosphatidylglycerol (ditetradecanoyl, n-C14:0) [cytosol] -> ADP [cytosol] + H+ [cytosol] + Phosphatidylglycerol (ditetradecanoyl, n-C14:0) [periplasm] + Phosphate [cytosol]
   Genes: NP_bin_38_GM000005 or NP_bin_38_GM000210
   MetaNetX MNXR102517